Thermoanaerobacter sp. X514 SEED model (ModelSEED/ProjectNotebooks): Coenzyme B12 biosynthesis
Organism: Thermoanaerobacter sp. X514
26 reactions and 18 genes.

- ATP + Cobinamide ⇌ Triphosphate + Adenosyl cobinamide in the cytosol. ATP:cobinamide Cobeta-adenosyltransferase (EC 2.5.1.17), encoded by peg.1897 or peg.2135.
- ATP + Cob(I)yrinate diamide ⇌ Triphosphate + Adenosyl cobyrinate diamide in the cytosol. ATP:cob(I)yrinic acid-a,c-diamide Cobeta-adenosyltransferase (EC 2.5.1.17), encoded by peg.1897 or peg.2135.
- ATP + Cbl ⇌ Calomide + Triphosphate in the cytosol. cob(I)alamin adenosyltransferase (EC 2.5.1.17), encoded by peg.1897 or peg.2135.
- ATP + Adenosyl cobinamide ⇌ ADP + H+ + Adenosyl cobinamide phosphate in the cytosol. Adenosyl cobinamide kinase (EC 2.7.1.156), encoded by peg.297.
- ATP + (R)-1-Aminopropan-2-yl phosphate + Adenosylcobyric acid ⇌ ADP + Phosphate + 2 H+ + Adenosyl cobinamide phosphate in the cytosol. adenosylcobyric acid:(R)-1-aminopropan-2-yl phosphate ligase (EC 6.3.1.10), encoded by peg.1885 or peg.293.
- GTP + Adenosyl cobinamide ⇌ GDP + H+ + Adenosyl cobinamide phosphate in the cytosol. rxn04413 (EC 2.7.1.156), encoded by peg.297.
- ATP + 1-Aminopropan-2-ol + Adenosylcobyric acid ⇌ ADP + Phosphate + H+ + Adenosyl cobinamide in the cytosol. adenosylcobyric acid:(R)-1-aminopropan-2-ol ligase (ADP-forming) (EC 6.3.1.10), encoded by peg.1885 or peg.293.
- NADP + Precorrin 6B ⇌ NADPH + H+ + Precorrin 6A in the cytosol. precorrin-6Y:NADP+ oxidoreductase (EC 1.3.1.54), encoded by peg.308.
- 2 S-Adenosyl-L-methionine + Precorrin 6B ⇌ CO2 + 2 S-Adenosyl-homocysteine + 2 H+ + Precorrin 8 in the cytosol. S-Adenosyl-L-methionine:1-precorrin-6Y C5,15-methyltransferase (EC 2.1.1.132), encoded by peg.302 and peg.303.
- S-Adenosyl-L-methionine + Cobalt-precorrin 5B ⇌ S-Adenosyl-homocysteine + H+ + Cobalt-precorrin 6 in the cytosol. rxn07587 (EC 2.1.1.195), encoded by peg.301.
- S-Adenosyl-L-methionine + Precorrin 4 ⇌ S-Adenosyl-homocysteine + H+ + Precorrin 5 in the cytosol. S-adenosyl-L-methionine:precorrin-4 C11 methyltransferase (EC 2.1.1.133), encoded by peg.305.
- S-Adenosyl-L-methionine + Cobalt-precorrin 6B ⇌ S-Adenosyl-homocysteine + H+ + Cobalt-precorrin 7 in the cytosol. rxn07588 (EC 2.1.1.-, 2.1.1.132), encoded by peg.302.
- S-Adenosyl-L-methionine + Cobalt-precorrin 4 ⇌ S-Adenosyl-homocysteine + Cobalt-precorrin 5 in the cytosol. cobalt-precorrin-4 methyltransferase (EC 2.1.1.133), encoded by peg.305.
- S-Adenosyl-L-methionine + H+ + Precorrin 2 ⇌ S-Adenosyl-homocysteine + Precorrin 3A in the cytosol. S-Adenosyl-L-methionine:precorrin-4 C20-methyltransferase (EC 2.1.1.130), encoded by peg.304.
- S-Adenosyl-L-methionine + Cobalt-precorrin 7 ⇌ CO2 + S-Adenosyl-homocysteine + Cobalt-precorrin 8 in the cytosol. rxn07589 (EC 2.1.1.196), encoded by peg.303.
- S-Adenosyl-L-methionine + Cobalt-precorrin 3 ⇌ S-Adenosyl-homocysteine + H+ + Cobalt-precorrin 4 in the cytosol. precorrin-3B C17-methyltransferase (EC 2.1.1.131), encoded by peg.307.
- S-Adenosyl-L-methionine + Cobalt-precorrin 2 ⇌ S-Adenosyl-homocysteine + H+ + Cobalt-precorrin 3 in the cytosol. S-adenosyl-L-methionine:cobalt-factor-II C20-methyltransferase (EC 2.1.1.151), encoded by peg.304.
- S-Adenosyl-L-methionine + Precorrin 3B ⇌ S-Adenosyl-homocysteine + 2 H+ + Precorrin 4 in the cytosol. S-Adenosyl-L-methionine:precorrin-3B C17-methyltransferase (EC 2.1.1.131), encoded by peg.307.
- Cobalt-precorrin 8 ⇌ Cobyrinate in the cytosol. precorrin-8X methylmutase (EC 5.4.1.2), encoded by peg.300.
- 2 H2O + 2 ATP + 2 L-Glutamine + Cobyrinate ⇌ 2 ADP + 2 Phosphate + 2 L-Glutamate + 2 H+ + Cob(II)yrinate diamide in the cytosol. rxn06979 (EC 6.3.1.-), encoded by peg.291.
- H2O + 2 ATP + 2 L-Glutamine + Hydrogenobyrinate ⇌ 2 ADP + PPi + 2 L-Glutamate + Hydrogenobyrinate diamide in the cytosol. Hydrogenobyrinate  <=> Hydrogenobyrinate a,c diamide, encoded by peg.291.
- H2O + Cobalt-precorrin 5 ⇌ H+ + Acetaldehyde + Cobalt-precorrin 5B in the cytosol. rxn07586 (EC 3.7.1.12), encoded by peg.306.
- NADPH + H+ + Cobalt-precorrin 6 ⇌ NADP + Cobalt-precorrin 6B in the cytosol. precorrin-6A reductase (EC 1.3.1.54), encoded by peg.308.
- H+ + Precorrin 8 ⇌ Hydrogenobyrinate in the cytosol. Precorrin 8X 11,12-methylmutase (EC 5.4.1.2), encoded by peg.300.
- NAD + Precorrin 2 ⇌ NADH + H+ + Sirohydrochlorin in the cytosol. S-Adenosyl-L-methionine:uroporphyrin-III C-methyltransferase (EC 1.3.1.76), encoded by peg.311 and peg.313.
- 2 H+ + Co2+ + Sirohydrochlorin ⇌ Cobalt-precorrin 2 in the cytosol. sirohydrochlorin cobalt-lyase (EC 4.99.1.3), encoded by peg.299.

Genes: peg.1897, peg.2135, peg.301, peg.308, peg.297, peg.306, peg.1885, peg.293, peg.291, peg.302, peg.303, peg.305, peg.304, peg.307, peg.300, peg.299, peg.311, peg.313